One subsystem of AGORA2 Streptococcus agalactiae FSL S3 603, a genome-scale metabolic model of Streptococcus agalactiae FSL S3 603, version 2.01: 8 reactions and 12 genes.

1. Alanine Racemase, EC 5.1.1.1
   L-alanine <=> D-alanine  (cytosol)
   Genes: SAG0030_RS117960 or WP_000625946.1

2. D-alanine--D-alanine ligase (EC 6.3.2.4)
   2 D-alanine + ATP => ADP + D-Alanyl-D-alanine + H+ + phosphate  (cytosol)

3. N-Acetyl-L-Aspartate Amidohydrolase, EC 3.5.1.15
   N-acetyl-L-aspartate(2-) + H2O => Acetate + L-aspartate  (cytosol)
   Genes: SAG0030_RS118010

4. Argininosuccinate Synthase, EC 6.3.4.5
   L-aspartate + ATP + L-citrulline => AMP + N(omega)-(L-Arginino)succinate + H+ + Diphosphate  (cytosol)
   Genes: WP_000514047.1 or SAG0030_RS114275

5. Argininosuccinate Lyase, EC 4.3.2.1
   N(omega)-(L-Arginino)succinate <=> L-arginine + Fumarate  (cytosol)
   Genes: SAG0030_RS114270 or WP_000164578.1

6. asparagine synthetase, EC 6.3.1.1
   L-aspartate + ATP + Ammonium => AMP + L-asparagine + H+ + Diphosphate  (cytosol)
   Genes: SAG0030_RS116690

7. L-Asparagine Amidohydrolase / Cyanoamino Acid Metabolism / Nitrogen Metabolism Ec:3.5.1.1 Ec:3.5.1.38
   L-asparagine + H2O => L-aspartate + Ammonium  (cytosol)
   Genes: WP_000723060.1 or SAG0030_RS117985

8. Aspartate Transaminase, EC 2.6.1.1
   2-Oxoglutarate + L-aspartate <=> L-glutamate + Oxaloacetate  (cytosol)
   Genes: WP_000221828.1 or SAG0030_RS122865

Subsystem: Alanine and aspartate metabolism